One subsystem of ecHuman-GEM-isozyme (HanhanXioyoge/ECOMAP), a genome-scale metabolic model of Homo sapiens: 7881 reactions and 648 genes (part 19 of 34).
The model file names no subsystems; reactions are grouped by the subsystem or pathway that their identifiers have in BiGG, VMH, KEGG or MetaCyc, so a group may be only a fragment of its pathway.

4075. Transport of L-Palmitoylcarnitine
   L-palmitoylcarnitine [extracellular] ⇌ L-palmitoylcarnitine [cytosol]

4076. Pentadecanoate Transport into the Mitochondria, EC 4.2.1.17
   pentadecanoylcarnitine [cytosol] ⇌ pentadecanoylcarnitine [mitochondria]
   Genes: SLC25A20

4077. Transport of 6Z,9Z-Octadecadienoylcarnitine
   (6Z,9Z)-octadecadienoylcarnitine [cytosol] + Na+ [cytosol] → (6Z,9Z)-octadecadienoylcarnitine [extracellular] + Na+ [extracellular]
   Genes: SLC22A5

4078. Transport of 6Z,9Z-Octadecadienoylcarnitine
   (6Z,9Z)-octadecadienoylcarnitine [extracellular] ⇌ (6Z,9Z)-octadecadienoylcarnitine [cytosol]

4079. Transport of Elaidic Carnitine, Sodium Symport, EC 3.1.1.4
   (9E)-octadecenoylcarnitine [cytosol] + Na+ [cytosol] → (9E)-octadecenoylcarnitine [extracellular] + Na+ [extracellular]

4080. Transport of Elaidic Carnitine, Sodium Symport (reversible), EC 3.1.1.4
   (9E)-octadecenoylcarnitine [extracellular] + Na+ [extracellular] → (9E)-octadecenoylcarnitine [cytosol] + Na+ [cytosol]

4081. Transport of Elaidic Carnitine by Diffusion
   (9E)-octadecenoylcarnitine [cytosol] ⇌ (9E)-octadecenoylcarnitine [extracellular]

4082. Transport of Dimethylnonanoylcarnitine from Peroxisomes to Cytosol
   4,8-dimethylnonanoylcarnitine [peroxisome] ⇌ 4,8-dimethylnonanoylcarnitine [cytosol]
   Genes: SLC25A20

4083. Diacylglycerol Transport, EC 2.7.1.107
   1,2-diacylglycerol-LD-TAG pool [extracellular] ⇌ 1,2-diacylglycerol-LD-TAG pool [cytosol]

4084. MAR00164
   valeric acid [extracellular] ⇌ valeric acid [cytosol]
   Genes: SLC27A6 or FABP3 or SLC27A1 or CD36 or SLC27A3 or FABP2 or FABP1 or FABP7 or FABP5 or SLC27A4 or FABP6 or FABP4 or FABP12 or FABP9

4085. MAR00166
   pentanoyl-CoA [cytosol] ⇌ pentanoyl-CoA [mitochondria]

4086. MAR00167
   hexanoic acid [extracellular] ⇌ hexanoic acid [cytosol]
   Genes: SLC27A6 or FABP3 or SLC27A1 or CD36 or SLC27A3 or FABP2 or FABP1 or FABP7 or FABP5 or SLC27A4 or FABP6 or FABP4 or FABP12 or FABP9

4087. MAR00170
   heptylic acid [extracellular] ⇌ heptylic acid [cytosol]
   Genes: SLC27A6 or FABP3 or SLC27A1 or CD36 or SLC27A3 or FABP2 or FABP1 or FABP7 or FABP5 or SLC27A4 or FABP6 or FABP4 or FABP12 or FABP9

4088. MAR00172
   heptanoyl-CoA [cytosol] ⇌ heptanoyl-CoA [mitochondria]

4089. MAR00173
   octanoic acid [extracellular] ⇌ octanoic acid [cytosol]
   Genes: SLC27A6 or FABP3 or SLC27A1 or CD36 or SLC27A3 or FABP2 or FABP1 or FABP7 or FABP5 or SLC27A4 or FABP6 or FABP4 or FABP12 or FABP9

4090. MAR00175
   octanoyl-CoA [cytosol] ⇌ octanoyl-CoA [mitochondria]

4091. MAR00176
   nonanoic acid [extracellular] ⇌ nonanoic acid [cytosol]
   Genes: SLC27A6 or FABP3 or SLC27A1 or CD36 or SLC27A3 or FABP2 or FABP1 or FABP7 or FABP5 or SLC27A4 or FABP6 or FABP4 or FABP12 or FABP9

4092. MAR00178
   nonanoyl-CoA [cytosol] ⇌ nonanoyl-CoA [mitochondria]

4093. MAR00182
   decanoyl-CoA [cytosol] ⇌ decanoyl-CoA [mitochondria]

4094. MAR00183
   undecylic acid [extracellular] ⇌ undecylic acid [cytosol]
   Genes: SLC27A6 or FABP3 or SLC27A1 or CD36 or SLC27A3 or FABP2 or FABP1 or FABP7 or FABP5 or SLC27A4 or FABP6 or FABP4 or FABP12 or FABP9

4095. MAR00185
   undecanoyl-CoA [cytosol] ⇌ undecanoyl-CoA [mitochondria]

4096. Dihydrofolate Reversible Mitochondrial Transport, EC 2.8.2.2
   dihydrofolate [cytosol] ⇌ dihydrofolate [mitochondria]

4097. Dolichyl Beta-D-Glucosyl Phosphate Flippase (Liver)
   dolichyl-D-glucosyl-phosphate [cytosol] → dolichyl-D-glucosyl-phosphate [endoplasmic reticulum]

4098. Dolichol Diffusion, Human (Uterus), EC 3.6.1.43
   dolichol [endoplasmic reticulum] ⇌ dolichol [cytosol]

4099. MAR09720
   dolichol [cytosol] → dolichol [extracellular]

4100. MAR00440
   phytanic acid [extracellular] → phytanic acid [cytosol]

4101. MAR03478
   phytanic acid [cytosol] → phytanic acid [peroxisome]

4102. MAR00470
   ATP [cytosol] + bile-PC pool [cytosol] + H2O [cytosol] → ADP [cytosol] + bile-PC pool [extracellular] + H+ [cytosol] + Pi [cytosol]
   Genes: ABCB4

4103. MAR00578
   acyl-CoA pool [cytosol] → acyl-CoA pool [mitochondria]

4104. MAR00587
   CL pool [cytosol] ⇌ CL pool [mitochondria]

4105. MAR00612
   CDP-diacylglycerol-LD-PI pool [lysosome] → CDP-diacylglycerol-LD-PI pool [endoplasmic reticulum]

4106. MAR00717
   CMP [cytosol] ⇌ CMP [Golgi apparatus]

4107. MAR00732
   CoA [cytosol] ⇌ CoA [Golgi apparatus]

4108. MAR00768
   glucosylceramide pool [cytosol] → glucosylceramide pool [endoplasmic reticulum]
   Genes: CERT1

4109. MAR00769
   glucosylceramide pool [cytosol] ⇌ glucosylceramide pool [lysosome]

4110. MAR00770
   glucosylceramide pool [cytosol] ⇌ glucosylceramide pool [extracellular]
   Genes: GLTP

4111. Endocytosis of Glucosylceramide
   ATP [Golgi apparatus] + glucosylceramide pool [extracellular] + H2O [Golgi apparatus] → ADP [Golgi apparatus] + glucosylceramide pool [Golgi apparatus] + H+ [Golgi apparatus] + Pi [Golgi apparatus]

4112. MAR08146
   glucosylceramide pool [cytosol] ⇌ glucosylceramide pool [Golgi apparatus]
   Genes: CERT1

4113. Vesicle Transport of Glucosylceramide from Golgi to Extracellular
   glucosylceramide pool [Golgi apparatus] → glucosylceramide pool [extracellular]

4114. Endocytosis of Glucosylceramide
   ATP [lysosome] + glucosylceramide pool [extracellular] + H2O [lysosome] → ADP [lysosome] + glucosylceramide pool [lysosome] + H+ [lysosome] + Pi [lysosome]

4115. MAR00771
   SM pool [cytosol] ⇌ SM pool [endoplasmic reticulum]

4116. MAR00782
   sphingosine-1-phosphate [cytosol] ⇌ sphingosine-1-phosphate [extracellular]

4117. MAR00791
   D-galactosyl-N-acylsphingosine [cytosol] ⇌ D-galactosyl-N-acylsphingosine [lysosome]

4118. MAR00796
   SM pool [cytosol] ⇌ SM pool [lysosome]

4119. MAR05249
   SM pool [lysosome] → SM pool [endoplasmic reticulum]

4120. MAR00798
   sphingosine [cytosol] ⇌ sphingosine [lysosome]

4121. MAR00802
   globotriaosylceramide [cytosol] ⇌ globotriaosylceramide [lysosome]

4122. MAR00831
   GM1 [cytosol] ⇌ GM1 [lysosome]

4123. MAR00913
   psychosine [cytosol] ⇌ psychosine [lysosome]

4124. MAR00962
   5(S)-HPETE [cytosol] ⇌ 5(S)-HPETE [mitochondria]

4125. MAR00966
   5(S)-HETE [cytosol] → 5(S)-HETE [endoplasmic reticulum]

4126. Lipid, Flip-Flop Intracellular Transport, EC 6.3.2.17
   farnesyl-PP [peroxisome] ⇌ farnesyl-PP [cytosol]

4127. Transport of Farnesyl Diphosphate into the Endoplasmic Reticulum
   farnesyl-PP [cytosol] ⇌ farnesyl-PP [endoplasmic reticulum]

4128. Lipid, Flip-Flop Intracellular Transport, EC 6.3.2.17
   farnesyl-PP [peroxisome] ⇌ farnesyl-PP [endoplasmic reticulum]

4129. Blood Group Intracellular Transport
   Ley Glycolipid [extracellular] ⇌ Ley Glycolipid [cytosol]

4130. Blood Group Intracellular Transport
   Ley Glycolipid [Golgi apparatus] ⇌ Ley Glycolipid [cytosol]

4131. Blood Group Intracellular Transport
   Leb Glycolipid [extracellular] ⇌ Leb Glycolipid [cytosol]

4132. Blood Group Intracellular Transport, EC 3.2.1.51
   Leb Glycolipid [Golgi apparatus] ⇌ Leb Glycolipid [cytosol]

4133. MAR01090
   acetyl-CoA [cytosol] ⇌ acetyl-CoA [nucleus]

4134. MAR01095
   H+ [cytosol] ⇌ H+ [nucleus]

4135. MAR01135
   20-COOH-LTB4 [cytosol] ⇌ 20-COOH-LTB4 [peroxisome]

4136. MAR01143
   5-oxo-6-trans-LTB4 [cytosol] ⇌ 5-oxo-6-trans-LTB4 [endoplasmic reticulum]

4137. MAR01144
   5-oxo-6-trans-LTB4 [cytosol] ⇌ 5-oxo-6-trans-LTB4 [peroxisome]

4138. MAR01145
   5-oxo-6-trans-LTB4 [cytosol] ⇌ 5-oxo-6-trans-LTB4 [mitochondria]

4139. MAR01172
   3-oxo-10(R)-hydroxy-octadeca-(6E,8E,12Z)-trienoate [cytosol] ⇌ 3-oxo-10(R)-hydroxy-octadeca-(6E,8E,12Z)-trienoate [peroxisome]

4140. MAR01173
   3-oxo-10(R)-hydroxy-octadeca-(6E,8E,12Z)-trienoate [cytosol] ⇌ 3-oxo-10(R)-hydroxy-octadeca-(6E,8E,12Z)-trienoate [mitochondria]

4141. MAR01187
   5-oxo-(6E)-12-epi-LTB4 [cytosol] ⇌ 5-oxo-(6E)-12-epi-LTB4 [mitochondria]

4142. MAR01188
   5-oxo-(6E)-12-epi-LTB4 [cytosol] ⇌ 5-oxo-(6E)-12-epi-LTB4 [peroxisome]

4143. MAR01189
   5-oxo-(6E)-12-epi-LTB4 [cytosol] ⇌ 5-oxo-(6E)-12-epi-LTB4 [endoplasmic reticulum]

4144. MAR01214
   3-oxo-10(S)-hydroxy-octadeca-(6E,8E,12Z)-trienoate [cytosol] ⇌ 3-oxo-10(S)-hydroxy-octadeca-(6E,8E,12Z)-trienoate [peroxisome]

4145. MAR01215
   3-oxo-10(S)-hydroxy-octadeca-(6E,8E,12Z)-trienoate [cytosol] ⇌ 3-oxo-10(S)-hydroxy-octadeca-(6E,8E,12Z)-trienoate [mitochondria]

4146. MAR01240
   10,11-dihydro-20-trihydroxy-LTB4 [endoplasmic reticulum] → 10,11-dihydro-20-trihydroxy-LTB4 [cytosol]

4147. MAR01242
   20-COOH-10,11-dihydro-LTB4 [cytosol] ⇌ 20-COOH-10,11-dihydro-LTB4 [peroxisome]

4148. MAR01243
   20-COOH-10,11-dihydro-LTB4 [cytosol] ⇌ 20-COOH-10,11-dihydro-LTB4 [mitochondria]

4149. MAR01252
   20-CoA-20-oxo-LTB4 [cytosol] ⇌ 20-CoA-20-oxo-LTB4 [endoplasmic reticulum]

4150. MAR01267
   10,11-dihydro-LTB4-CoA [cytosol] → 10,11-dihydro-LTB4-CoA [mitochondria]

4151. MAR01268
   10,11-dihydro-LTB4-CoA [cytosol] → 10,11-dihydro-LTB4-CoA [peroxisome]

4152. MAR01269
   10,11-dihydro-LTB4-CoA [cytosol] → 10,11-dihydro-LTB4-CoA [endoplasmic reticulum]

4153. MAR01283
   10,11-dihydro-12-epi-LTB4 [cytosol] ⇌ 10,11-dihydro-12-epi-LTB4 [peroxisome]

4154. MAR01284
   10,11-dihydro-12-epi-LTB4 [cytosol] ⇌ 10,11-dihydro-12-epi-LTB4 [mitochondria]

4155. Transport of Galactosyl Glucosyl Ceramide, EC 3.2.1.23
   Galactosyl Glucosyl Ceramide [cytosol] ⇌ Galactosyl Glucosyl Ceramide [Golgi apparatus]

4156. Transport of Galactosyl Glucosyl Ceramide, EC 3.2.1.23
   Galactosyl Glucosyl Ceramide [cytosol] ⇌ Galactosyl Glucosyl Ceramide [lysosome]

4157. Transport of Guanosine-5'-Diphosphate, EC 2.1.2.10
   GDP [cytosol] ⇌ GDP [Golgi apparatus]

4158. Secretion of L-Glycerate, EC 1.2.3.5
   (S)-Glycerate [cytosol] → (S)-Glycerate [extracellular]

4159. Transport of Trans-Hexadec-2-Enoyl Coenzyme A
   (2E)-hexadecenoyl-CoA [cytosol] ⇌ (2E)-hexadecenoyl-CoA [peroxisome]

4160. MAR01443
   (R)-mevalonate [cytosol] ⇌ (R)-mevalonate [peroxisome]
   Genes: SLC16A1

4161. H+/K+ Gastric/Non-Gastric P-ATPase And ABC ATPase, EC 3.6.3.10
   ATP [cytosol] + H2O [cytosol] + K+ [extracellular] → ADP [cytosol] + H+ [extracellular] + K+ [cytosol] + Pi [cytosol]
   Genes: ATP4A and ATP4B

4162. Hydroxymethylglutaryl Coenzyme A Reversible Peroxisomal Transport
   HMG-CoA [cytosol] ⇌ HMG-CoA [peroxisome]

4163. H Transporter, Endoplasmic Reticulum
   H+ [cytosol] ⇌ H+ [endoplasmic reticulum]

4164. H Transporter, Peroxisome
   H+ [cytosol] ⇌ H+ [peroxisome]

4165. Lactose Transport from Golgi to Extracellular (Via Vesicle), EC 1.14.13.9
   lactose [Golgi apparatus] → lactose [extracellular]

4166. Transport into the Mitochondria (Carnitine)
   Alpha-Linolenyl Carnitine [cytosol] ⇌ Alpha-Linolenyl Carnitine [mitochondria]
   Genes: SLC25A20

4167. Lysophosphatidylcholine Transport
   2-lysolecithin pool [extracellular] ⇌ 2-lysolecithin pool [cytosol]

4168. MAR00462
   2-lysolecithin pool [cytosol] ⇌ 2-lysolecithin pool [endoplasmic reticulum]

4169. Monoacylglycerol 2 Transport, EC 1.2.1.5
   1-acylglycerol-3P pool [extracellular] ⇌ 1-acylglycerol-3P pool [cytosol]

4170. Sodium Transport (Uniport)
   Na+ [extracellular] ⇌ Na+ [cytosol]
   Genes: SLC5A1 or SLC5A5 or SLC5A3

4171. Sodium/Ammonium Proton Antiporter
   Na+ [cytosol] + NH4+ [extracellular] → Na+ [extracellular] + NH4+ [cytosol]
   Genes: SLC9A3 or SLC9A1 or SLC9A2

4172. Sodium/Ammonium Proton Antiporter (reversible)
   Na+ [extracellular] + NH4+ [cytosol] → Na+ [cytosol] + NH4+ [extracellular]
   Genes: SLC9A3 or SLC9A1 or SLC9A2

4173. Transport of Ammonium ion via Proton Antiport, EC 2.7.4.6
   H+ [extracellular] + NH4+ [cytosol] → H+ [cytosol] + NH4+ [extracellular]
   Genes: RHAG or RHBG

4174. Transport of Ammonium ion via Proton Antiport (reversible), EC 2.7.4.6
   H+ [cytosol] + NH4+ [extracellular] → H+ [extracellular] + NH4+ [cytosol]
   Genes: RHAG or RHBG

4175. Fatty Acid Intracellular Transport
   octanoyl-CoA [cytosol] ⇌ octanoyl-CoA [peroxisome]

4176. Oxalate Transport Out of Peroxisome, EC 4.1.1.23
   oxalate [peroxisome] → oxalate [cytosol]

4177. MAR01572
   HMG-CoA [cytosol] ⇌ HMG-CoA [mitochondria]

4178. Phosphatidate Transport, Nuclear
   phosphatidate-LD-TAG pool [cytosol] ⇌ phosphatidate-LD-TAG pool [nucleus]

4179. Phosphatidylcholine Flippase, EC 3.6.3.1
   ATP [cytosol] + H2O [cytosol] + PC-LD pool [mitochondria] → ADP [cytosol] + H+ [cytosol] + PC-LD pool [cytosol] + Pi [cytosol]
   Genes: ATP10A

4180. MAR00461
   PC-LD pool [cytosol] ⇌ PC-LD pool [endoplasmic reticulum]
   Genes: PCTP

4181. MAR00476_EXP_1
   ATP [cytosol] + H2O [cytosol] + PC-LD pool [cytosol] → ADP [cytosol] + H+ [cytosol] + PC-LD pool [extracellular] + Pi [cytosol]
   Genes: ABCB4

4182. MAR00476_EXP_2
   ATP [cytosol] + H2O [cytosol] + PC-LD pool [cytosol] → ADP [cytosol] + H+ [cytosol] + PC-LD pool [extracellular] + Pi [cytosol]
   Genes: ABCA1

4183. MAR00734
   PC-LD pool [cytosol] ⇌ PC-LD pool [Golgi apparatus]

4184. Transport of Phosphatidylcholine
   PC-LD pool [cytosol] → PC-LD pool [extracellular]

4185. Phosphatidylcholine Scramblase
   PC-LD pool [cytosol] ⇌ PC-LD pool [nucleus]

4186. MAR01602
   5beta-cholestan-3alpha,7alpha,12alpha-triol [cytosol] ⇌ 5beta-cholestan-3alpha,7alpha,12alpha-triol [mitochondria]

4187. Fatty Acid Transport via Diffusion, EC 1.14.99.1
   Phytanate [extracellular] ⇌ Phytanate [cytosol]

4188. Phosphate Transport, Endoplasmic Reticulum
   Pi [endoplasmic reticulum] ⇌ Pi [cytosol]
   Genes: SLC37A4

4189. Phosphate Transporter, Peroxisome, EC 2.4.1.198
   Pi [cytosol] ⇌ Pi [peroxisome]

4190. MAR01629, EC 1.14.13.95
   25(R)THCA-CoA [cytosol] ⇌ 25(R)THCA-CoA [peroxisome]
   Genes: CYP8B1

4191. MAR01630, EC 1.14.13.95
   25(R)THCA-CoA [cytosol] ⇌ 25(R)THCA-CoA [mitochondria]
   Genes: CYP8B1

4192. MAR01631, EC 1.14.13.95
   25(R)THCA-CoA [cytosol] ⇌ 25(R)THCA-CoA [endoplasmic reticulum]
   Genes: CYP8B1

4193. Postulated Transport Reaction
   25(R)THCA-CoA [endoplasmic reticulum] + ATP [endoplasmic reticulum] + H2O [endoplasmic reticulum] → 25(R)THCA-CoA [peroxisome] + ADP [endoplasmic reticulum] + H+ [endoplasmic reticulum] + Pi [endoplasmic reticulum]

4194. Transport of Pristanal, Peroxisomal
   2(S)-pristanal [peroxisome] ⇌ 2(S)-pristanal [cytosol]

4195. Transport of Pristanic Acid, Peroxisomal, EC 1.13.11.27
   pristanic acid [peroxisome] ⇌ pristanic acid [cytosol]

4196. Transport (ATP-Dependent) into Extracellular Space
   ATP [cytosol] + H2O [cytosol] + pristanic acid [cytosol] → ADP [cytosol] + H+ [cytosol] + Pi [cytosol] + pristanic acid [extracellular]

4197. MAR01665, EC 6.2.1.7
   cholate [peroxisome] → cholate [cytosol]
   Genes: SLC27A5 or SLC27A2

4198. MAR01666, EC 6.2.1.7
   cholate [mitochondria] → cholate [cytosol]
   Genes: SLC27A5 or SLC27A2

4199. MAR01679
   5beta-cholestane-3alpha,7alpha-diol [cytosol] ⇌ 5beta-cholestane-3alpha,7alpha-diol [mitochondria]

4200. Fatty Acid Retinol Efflux
   retinyl-ester [cytosol] → retinyl-ester [extracellular]

4201. MAR01701
   25(R)DHCA-CoA [cytosol] ⇌ 25(R)DHCA-CoA [peroxisome]

4202. MAR01702
   25(R)DHCA-CoA [endoplasmic reticulum] + 2 ATP [endoplasmic reticulum] + 2 H2O [endoplasmic reticulum] → 25(R)DHCA-CoA [peroxisome] + 2 ADP [endoplasmic reticulum] + 2 H+ [endoplasmic reticulum] + 2 Pi [endoplasmic reticulum]

4203. Fatty Acid Retinol Efflux (9-Cis)
   Fatty Acid 9-Cis-Retinol [cytosol] → Fatty Acid 9-Cis-Retinol [extracellular]

4204. Ser/Thr Transport (from Golgi to Lysosome)
   Protein-Linked Serine Or Threonine Residue (O-Glycosylation Site) [Golgi apparatus] ⇌ Protein-Linked Serine Or Threonine Residue (O-Glycosylation Site) [lysosome]

4205. MAR01717
   chenodeoxycholoyl-CoA [cytosol] ⇌ chenodeoxycholoyl-CoA [peroxisome]

4206. MAR01725
   chenodeoxycholoyl-CoA [cytosol] ⇌ chenodeoxycholoyl-CoA [endoplasmic reticulum]

4207. Triacylglycerol Transport, EC 3.1.6.2
   TAG-VLDL pool [extracellular] ⇌ TAG-VLDL pool [cytosol]

4208. TAG-VLDL pool transport (Cytosol to Endoplasmic reticulum)
   TAG-VLDL pool [cytosol] ⇌ TAG-VLDL pool [endoplasmic reticulum]

4209. Bile Acid Intracellular Transport, EC 3.2.1.26
   taurocholate [peroxisome] ⇌ taurocholate [cytosol]

4210. Bile Acid Intracellular Transport, EC 6.2.1.5
   taurocholate [extracellular] ⇌ taurocholate [cytosol]

4211. MAR01870_EXP_1
   ATP [cytosol] + H2O [cytosol] + taurocholate [cytosol] → ADP [cytosol] + H+ [cytosol] + Pi [cytosol] + taurocholate [extracellular]
   Genes: ABCB11

4212. MAR01855
   Na+ [extracellular] + taurocholate [extracellular] → Na+ [cytosol] + taurocholate [cytosol]
   Genes: SLC10A1

4213. MAR01870_EXP_2
   ATP [cytosol] + H2O [cytosol] + taurocholate [cytosol] → ADP [cytosol] + H+ [cytosol] + Pi [cytosol] + taurocholate [extracellular]
   Genes: ABCC3

4214. MAR01865_EXP_1
   2 Na+ [extracellular] + taurocholate [extracellular] → 2 Na+ [cytosol] + taurocholate [cytosol]
   Genes: SLC10A1

4215. MAR01870_EXP_3
   ATP [cytosol] + H2O [cytosol] + taurocholate [cytosol] → ADP [cytosol] + H+ [cytosol] + Pi [cytosol] + taurocholate [extracellular]
   Genes: ABCC11

4216. MAR01865_EXP_2
   2 Na+ [extracellular] + taurocholate [extracellular] → 2 Na+ [cytosol] + taurocholate [cytosol]
   Genes: SLC10A2

4217. MAR01870_EXP_4
   ATP [cytosol] + H2O [cytosol] + taurocholate [cytosol] → ADP [cytosol] + H+ [cytosol] + Pi [cytosol] + taurocholate [extracellular]
   Genes: ABCC4

4218. Bile Acid Transport by ABCa8
   ATP [cytosol] + H2O [cytosol] + taurocholate [extracellular] → ADP [cytosol] + H+ [cytosol] + Pi [cytosol] + taurocholate [cytosol]
   Genes: ABCA8

4219. MAR01870_EXP_5
   ATP [cytosol] + H2O [cytosol] + taurocholate [cytosol] → ADP [cytosol] + H+ [cytosol] + Pi [cytosol] + taurocholate [extracellular]
   Genes: SLC51A

4220. MAR01870_EXP_6
   ATP [cytosol] + H2O [cytosol] + taurocholate [cytosol] → ADP [cytosol] + H+ [cytosol] + Pi [cytosol] + taurocholate [extracellular]
   Genes: SLC51B

4221. Bile Acid Intracellular Transport
   taurochenodeoxycholate [peroxisome] ⇌ taurochenodeoxycholate [cytosol]

4222. Bile Acid Intracellular Transport, EC 4.2.1.17
   taurochenodeoxycholate [extracellular] ⇌ taurochenodeoxycholate [cytosol]

4223. MAR01872_EXP_1
   ATP [cytosol] + H2O [cytosol] + taurochenodeoxycholate [cytosol] → ADP [cytosol] + H+ [cytosol] + Pi [cytosol] + taurochenodeoxycholate [extracellular]
   Genes: ABCB11

4224. MAR01866_EXP_1
   2 Na+ [extracellular] + taurochenodeoxycholate [extracellular] → 2 Na+ [cytosol] + taurochenodeoxycholate [cytosol]
   Genes: SLC10A1

4225. MAR01872_EXP_2
   ATP [cytosol] + H2O [cytosol] + taurochenodeoxycholate [cytosol] → ADP [cytosol] + H+ [cytosol] + Pi [cytosol] + taurochenodeoxycholate [extracellular]
   Genes: ABCC1

4226. MAR01866_EXP_2
   2 Na+ [extracellular] + taurochenodeoxycholate [extracellular] → 2 Na+ [cytosol] + taurochenodeoxycholate [cytosol]
   Genes: SLC10A2

4227. MAR01872_EXP_3
   ATP [cytosol] + H2O [cytosol] + taurochenodeoxycholate [cytosol] → ADP [cytosol] + H+ [cytosol] + Pi [cytosol] + taurochenodeoxycholate [extracellular]
   Genes: ABCC3

4228. MAR01872_EXP_4
   ATP [cytosol] + H2O [cytosol] + taurochenodeoxycholate [cytosol] → ADP [cytosol] + H+ [cytosol] + Pi [cytosol] + taurochenodeoxycholate [extracellular]
   Genes: ABCC4

4229. MAR01872_EXP_5
   ATP [cytosol] + H2O [cytosol] + taurochenodeoxycholate [cytosol] → ADP [cytosol] + H+ [cytosol] + Pi [cytosol] + taurochenodeoxycholate [extracellular]
   Genes: SLC51A

4230. MAR01872_EXP_6
   ATP [cytosol] + H2O [cytosol] + taurochenodeoxycholate [cytosol] → ADP [cytosol] + H+ [cytosol] + Pi [cytosol] + taurochenodeoxycholate [extracellular]
   Genes: SLC51B

4231. MAR01744
   5beta-cholestan-3alpha,7alpha,12alpha,24(S)-tetrol [cytosol] → 5beta-cholestan-3alpha,7alpha,12alpha,24(S)-tetrol [mitochondria]

4232. MAR01745
   5beta-cholestan-3alpha,7alpha,24(S)-triol [cytosol] → 5beta-cholestan-3alpha,7alpha,24(S)-triol [mitochondria]

4233. MAR01752
   tetraHCA [mitochondria] → tetraHCA [cytosol]

4234. MAR01753
   3,7,24THCA [mitochondria] → 3,7,24THCA [cytosol]

4235. MAR01758
   25(R)TetraHCA-CoA [cytosol] → 25(R)TetraHCA-CoA [peroxisome]

4236. MAR01759
   3,7,24THCA-CoA [cytosol] → 3,7,24THCA-CoA [peroxisome]

4237. MAR01764
   27-hydroxycholesterol [cytosol] ⇌ 27-hydroxycholesterol [mitochondria]

4238. MAR01772
   5beta-cholestane-3alpha,7alpha,12alpha,26-tetrol [cytosol] ⇌ 5beta-cholestane-3alpha,7alpha,12alpha,26-tetrol [mitochondria]

4239. Thiamine Diphosphate Transport in via Anion Antiport, Mitochondria
   2 H2O [mitochondria] + thiamin-PP [cytosol] → 2 H2O [cytosol] + thiamin-PP [mitochondria]

4240. Thiamine Triphosphate Transport in via Anion Antiport
   3 H2O [extracellular] + thiamin-PPP [cytosol] → 3 H2O [cytosol] + thiamin-PPP [extracellular]
   Genes: SLC19A1

4241. Fatty Acid Intracellular Transport
   (5Z,8Z,11Z,14Z,17Z)-eicosapentaenoyl-CoA [cytosol] ⇌ (5Z,8Z,11Z,14Z,17Z)-eicosapentaenoyl-CoA [peroxisome]

4242. MAR01809
   5beta-cholestan-3alpha,7alpha,12alpha-triol [cytosol] ⇌ 5beta-cholestan-3alpha,7alpha,12alpha-triol [endoplasmic reticulum]

4243. 27 Hydroxy Cholesterol Transport
   26-hydroxycholesterol [endoplasmic reticulum] ⇌ 26-hydroxycholesterol [mitochondria]

4244. Transport of 26-Hydroxycholesterol, Intracellular
   26-hydroxycholesterol [mitochondria] ⇌ 26-hydroxycholesterol [cytosol]

4245. Transport of 26-Hydroxycholesterol, Extracellular Space, within Lipoproteins
   26-hydroxycholesterol [cytosol] → 26-hydroxycholesterol [extracellular]

4246. Cholesterol Ester Transporter
   cholesterol-ester pool [extracellular] ⇌ cholesterol-ester pool [cytosol]

4247. 24 Trihydroxy Cholesterol Transport, EC 6.2.1.7
   cholest-5-ene-3beta,7alpha,24(S)-triol [endoplasmic reticulum] ⇌ cholest-5-ene-3beta,7alpha,24(S)-triol [cytosol]

4248. 24 Trihydroxy Cholesterol Transport, EC 6.2.1.7
   cholest-5-ene-3beta,7alpha,24(S)-triol [cytosol] ⇌ cholest-5-ene-3beta,7alpha,24(S)-triol [extracellular]

4249. 25 Trihydroxy Cholesterol Transport, EC 6.2.1.7
   cholest-5-ene-3beta,7alpha,25-triol [endoplasmic reticulum] ⇌ cholest-5-ene-3beta,7alpha,25-triol [cytosol]

4250. 25 Trihydroxy Cholesterol Transport, EC 6.2.1.7
   cholest-5-ene-3beta,7alpha,25-triol [cytosol] ⇌ cholest-5-ene-3beta,7alpha,25-triol [extracellular]

4251. MAR01857
   2 ATP [peroxisome] + 2 H2O [peroxisome] + taurocholate [peroxisome] → 2 ADP [peroxisome] + 2 H+ [peroxisome] + 2 Pi [peroxisome] + taurocholate [extracellular]

4252. 27 Trihydroxy Cholesterol Transport
   cholest-5-ene-3beta,7alpha,27-triol [endoplasmic reticulum] ⇌ cholest-5-ene-3beta,7alpha,27-triol [cytosol]

4253. 27 Trihydroxy Cholesterol Transport
   cholest-5-ene-3beta,7alpha,27-triol [cytosol] ⇌ cholest-5-ene-3beta,7alpha,27-triol [extracellular]

4254. MAR01861
   2 ATP [peroxisome] + 2 H2O [peroxisome] + taurochenodeoxycholate [peroxisome] → 2 ADP [peroxisome] + 2 H+ [peroxisome] + 2 Pi [peroxisome] + taurochenodeoxycholate [extracellular]

4255. MAR01925
   cholesterol-STAR [cytosol] ⇌ cholesterol-STAR [mitochondria]

4256. MAR01930
   isocaproic-aldehyde [mitochondria] → isocaproic-aldehyde [cytosol]

4257. MAR08100
   isocaproic-aldehyde [cytosol] ⇌ isocaproic-aldehyde [extracellular]

4258. MAR01936
   pregnenolone [cytosol] ⇌ pregnenolone [mitochondria]

4259. MAR01937
   pregnenolone [cytosol] ⇌ pregnenolone [endoplasmic reticulum]

4260. MAR01994
   11-deoxycortisol [cytosol] → 11-deoxycortisol [mitochondria]

4261. MAR01997
   cortisol [cytosol] ⇌ cortisol [mitochondria]

4262. MAR01998
   cortisol [cytosol] ⇌ cortisol [endoplasmic reticulum]

4263. MAR02008
   11-deoxycorticosterone [cytosol] → 11-deoxycorticosterone [mitochondria]

4264. MAR02012
   aldosterone [mitochondria] → aldosterone [cytosol]

4265. MAR02013
   aldosterone [cytosol] ⇌ aldosterone [extracellular]

4266. MAR02039
   estrone [cytosol] ⇌ estrone [endoplasmic reticulum]

4267. MAR02065
   estrone-2,3-quinone [cytosol] ⇌ estrone-2,3-quinone [mitochondria]

4268. MAR02066
   estrone-2,3-quinone [cytosol] ⇌ estrone-2,3-quinone [endoplasmic reticulum]

4269. MAR02067
   estrone-2,3-quinone [cytosol] ⇌ estrone-2,3-quinone [peroxisome]

4270. MAR02080
   estrone-3,4-quinone [cytosol] ⇌ estrone-3,4-quinone [mitochondria]

4271. MAR02081
   estrone-3,4-quinone [cytosol] ⇌ estrone-3,4-quinone [endoplasmic reticulum]

4272. MAR02082
   estrone-3,4-quinone [cytosol] ⇌ estrone-3,4-quinone [peroxisome]

4273. MAR02087
   4-hydroxy-17beta-estradiol [cytosol] ⇌ 4-hydroxy-17beta-estradiol [lysosome]

4274. MAR02090
   17beta-estradiol-3,4-semiquinone [cytosol] ⇌ 17beta-estradiol-3,4-semiquinone [lysosome]

4275. MAR02092
   17beta-estradiol-3,4-quinone [cytosol] ⇌ 17beta-estradiol-3,4-quinone [endoplasmic reticulum]

4276. MAR02093
   17beta-estradiol-3,4-quinone [cytosol] ⇌ 17beta-estradiol-3,4-quinone [peroxisome]

4277. MAR02094
   17beta-estradiol-3,4-quinone [cytosol] + H+ [inner mitochondria] → 17beta-estradiol-3,4-quinone [mitochondria] + H+ [mitochondria]

4278. MAR02101
   17beta-estradiol-2,3-semiquinone [cytosol] ⇌ 17beta-estradiol-2,3-semiquinone [lysosome]

4279. MAR02103
   17beta-estradiol-2,3-quinone [cytosol] ⇌ 17beta-estradiol-2,3-quinone [endoplasmic reticulum]

4280. MAR02104
   17beta-estradiol-2,3-quinone [cytosol] ⇌ 17beta-estradiol-2,3-quinone [peroxisome]

4281. MAR02105
   17beta-estradiol-2,3-quinone [cytosol] ⇌ 17beta-estradiol-2,3-quinone [mitochondria]

4282. Transport Reaction
   arachidonate [lysosome] → arachidonate [endoplasmic reticulum]

4283. Transport Reaction
   palmitate [lysosome] → palmitate [endoplasmic reticulum]

4284. Palmitate Er Export
   palmitate [endoplasmic reticulum] → palmitate [cytosol]

4285. MAR00224
   ATP [cytosol] + H2O [cytosol] + palmitate [cytosol] → ADP [cytosol] + H+ [cytosol] + palmitate [extracellular] + Pi [cytosol]
   Genes: ABCA1

4286. MAR00216
   palmitate [extracellular] → palmitate [cytosol]
   Genes: SLC27A6 or FABP3 or SLC27A1 or CD36 or SLC27A3 or FABP2 or FABP1 or FABP7 or FABP5 or SLC27A4 or FABP6 or FABP4 or FABP12 or FABP9

4287. ATP-Binding Cassette (ABC) Tcdb:3.A.1.203.3
   ATP [cytosol] + H2O [cytosol] + palmitate [cytosol] → ADP [cytosol] + H+ [cytosol] + palmitate [peroxisome] + Pi [cytosol]
   Genes: ABCD1

4288. MAR09678
   palmitate [peroxisome] → palmitate [cytosol]

4289. Transport of Hexadecanoate
   ATP [cytosol] + CoA [cytosol] + palmitate [extracellular] → AMP [cytosol] + palmitoyl-CoA [cytosol] + PPi [cytosol]
   Genes: SLC27A4

4290. Fatty Acid Intracellular Transport
   palmitoyl-CoA [cytosol] ⇌ palmitoyl-CoA [peroxisome]

4291. MAR03011_EXP_1
   ATP [cytosol] + H2O [cytosol] + palmitoyl-CoA [cytosol] → ADP [cytosol] + H+ [cytosol] + palmitoyl-CoA [peroxisome] + Pi [cytosol]
   Genes: IDH3G

4292. MAR03011_EXP_2
   ATP [cytosol] + H2O [cytosol] + palmitoyl-CoA [cytosol] → ADP [cytosol] + H+ [cytosol] + palmitoyl-CoA [peroxisome] + Pi [cytosol]
   Genes: PDZD4

4293. MAR03011_EXP_3
   ATP [cytosol] + H2O [cytosol] + palmitoyl-CoA [cytosol] → ADP [cytosol] + H+ [cytosol] + palmitoyl-CoA [peroxisome] + Pi [cytosol]
   Genes: ABCD1

4294. MAR03011_EXP_4
   ATP [cytosol] + H2O [cytosol] + palmitoyl-CoA [cytosol] → ADP [cytosol] + H+ [cytosol] + palmitoyl-CoA [peroxisome] + Pi [cytosol]
   Genes: SLC6A8

4295. MAR03011_EXP_5
   ATP [cytosol] + H2O [cytosol] + palmitoyl-CoA [cytosol] → ADP [cytosol] + H+ [cytosol] + palmitoyl-CoA [peroxisome] + Pi [cytosol]
   Genes: PNCK

4296. MAR03011_EXP_6
   ATP [cytosol] + H2O [cytosol] + palmitoyl-CoA [cytosol] → ADP [cytosol] + H+ [cytosol] + palmitoyl-CoA [peroxisome] + Pi [cytosol]
   Genes: SRPK3

4297. MAR03011_EXP_7
   ATP [cytosol] + H2O [cytosol] + palmitoyl-CoA [cytosol] → ADP [cytosol] + H+ [cytosol] + palmitoyl-CoA [peroxisome] + Pi [cytosol]
   Genes: BCAP31

4298. Transport of Palmitoyl Coenzyme A
   2 palmitoyl-CoA [cytosol] ⇌ 2 palmitoyl-CoA [endoplasmic reticulum]
   Genes: FABP1

4299. MAR08939_EXP_1, EC 6.2.1.-
   Na+ [extracellular] + palmitate [extracellular] → Na+ [cytosol] + palmitate [cytosol]
   Genes: SLC27A6

4300. MAR08939_EXP_2, EC 6.2.1.-
   Na+ [extracellular] + palmitate [extracellular] → Na+ [cytosol] + palmitate [cytosol]
   Genes: SLC27A1

4301. MAR08939_EXP_3, EC 6.2.1.-
   Na+ [extracellular] + palmitate [extracellular] → Na+ [cytosol] + palmitate [cytosol]
   Genes: SLC27A3

4302. MAR08939_EXP_4, EC 6.2.1.-
   Na+ [extracellular] + palmitate [extracellular] → Na+ [cytosol] + palmitate [cytosol]
   Genes: SLC27A4

4303. Solute Carrier Family 27 (Fatty Acid Transporter), Member 5 Tcdb:4.C.1.1.5 Tcdb:4.C.1.1.8
   stearidonic acid [lysosome] → stearidonic acid [endoplasmic reticulum]
   Genes: SLC27A5

4304. Vesicular Transport
   linoleate [lysosome] → linoleate [endoplasmic reticulum]

4305. Postulated Transport Reaction
   choloyl-CoA [endoplasmic reticulum] ⇌ choloyl-CoA [cytosol]

4306. MAR01656
   choloyl-CoA [cytosol] ⇌ choloyl-CoA [peroxisome]

4307. MAR01659_EXP_1
   ATP [cytosol] + choloyl-CoA [cytosol] + H2O [cytosol] → ADP [cytosol] + choloyl-CoA [peroxisome] + H+ [cytosol] + Pi [cytosol]
   Genes: IDH3G

4308. MAR01659_EXP_2
   ATP [cytosol] + choloyl-CoA [cytosol] + H2O [cytosol] → ADP [cytosol] + choloyl-CoA [peroxisome] + H+ [cytosol] + Pi [cytosol]
   Genes: PDZD4

4309. MAR01659_EXP_3
   ATP [cytosol] + choloyl-CoA [cytosol] + H2O [cytosol] → ADP [cytosol] + choloyl-CoA [peroxisome] + H+ [cytosol] + Pi [cytosol]
   Genes: ABCD1

4310. MAR01659_EXP_4
   ATP [cytosol] + choloyl-CoA [cytosol] + H2O [cytosol] → ADP [cytosol] + choloyl-CoA [peroxisome] + H+ [cytosol] + Pi [cytosol]
   Genes: SLC6A8

4311. MAR01659_EXP_5
   ATP [cytosol] + choloyl-CoA [cytosol] + H2O [cytosol] → ADP [cytosol] + choloyl-CoA [peroxisome] + H+ [cytosol] + Pi [cytosol]
   Genes: PNCK

4312. MAR01659_EXP_6
   ATP [cytosol] + choloyl-CoA [cytosol] + H2O [cytosol] → ADP [cytosol] + choloyl-CoA [peroxisome] + H+ [cytosol] + Pi [cytosol]
   Genes: SRPK3

4313. MAR01659_EXP_7
   ATP [cytosol] + choloyl-CoA [cytosol] + H2O [cytosol] → ADP [cytosol] + choloyl-CoA [peroxisome] + H+ [cytosol] + Pi [cytosol]
   Genes: BCAP31

4314. MAR07758
   choloyl-CoA [cytosol] + H+ [inner mitochondria] → choloyl-CoA [mitochondria] + H+ [mitochondria]
   Genes: DBI

4315. Postulated Transport Reaction
   25(R)DHCA-CoA [endoplasmic reticulum] + ATP [endoplasmic reticulum] + H2O [endoplasmic reticulum] → 25(R)DHCA-CoA [peroxisome] + ADP [endoplasmic reticulum] + H+ [endoplasmic reticulum] + Pi [endoplasmic reticulum]

4316. Vesicular Transport
   ATP [peroxisome] + H2O [peroxisome] + taurocholate [peroxisome] → ADP [peroxisome] + H+ [peroxisome] + Pi [peroxisome] + taurocholate [extracellular]

4317. Vesicular Transport
   ATP [peroxisome] + H2O [peroxisome] + taurochenodeoxycholate [peroxisome] → ADP [peroxisome] + H+ [peroxisome] + Pi [peroxisome] + taurochenodeoxycholate [extracellular]

4318. Vesicular Transport, EC 3.1.1.13
   gamma-linolenate [lysosome] → gamma-linolenate [endoplasmic reticulum]

4319. Vesicular Transport, EC 3.1.1.13
   oleate [lysosome] → oleate [endoplasmic reticulum]

4320. Transport of Octadecenoyl Coeznyme A into the Enterocytes
   2 oleate [cytosol] ⇌ 2 oleate [endoplasmic reticulum]
   Genes: FABP1

4321. Vesicular Transport, EC 3.1.1.13
   palmitolate [lysosome] → palmitolate [endoplasmic reticulum]

4322. Vesicular Transport
   linolenate [lysosome] → linolenate [endoplasmic reticulum]

4323. Vesicular Transport
   dihomo-gamma-linolenate [lysosome] → dihomo-gamma-linolenate [endoplasmic reticulum]

4324. Free Diffusion, EC 4.2.1.1
   formaldehyde [extracellular] ⇌ formaldehyde [cytosol]

4325. MAR03867
   formaldehyde [cytosol] ⇌ formaldehyde [peroxisome]

4326. MAR08531
   formaldehyde [cytosol] ⇌ formaldehyde [lysosome]

4327. MAR08532
   formaldehyde [cytosol] ⇌ formaldehyde [mitochondria]

4328. Facilitated Diffusion, EC 4.2.1.1
   Pi [cytosol] → Pi [extracellular]

4329. Active Transport, EC 3.4.19.9
   thioredoxin [cytosol] → thioredoxin [mitochondria]

4330. Postulated Transport Reaction, EC 2.3.1.86
   palmitoleoyl-CoA [cytosol] ⇌ palmitoleoyl-CoA [mitochondria]

4331. MAR02407
   (6Z,9Z,12Z,15Z,18Z)-tetracosapentaenoyl-CoA [cytosol] ⇌ (6Z,9Z,12Z,15Z,18Z)-tetracosapentaenoyl-CoA [peroxisome]
   Genes: ABCD1

4332. MAR02412
   (4Z,7Z,10Z,13Z,16Z)-docosapentaenoyl-CoA [cytosol] ⇌ (4Z,7Z,10Z,13Z,16Z)-docosapentaenoyl-CoA [peroxisome]

4333. Utilized Transport
   gamma-linolenoyl-CoA [cytosol] ⇌ gamma-linolenoyl-CoA [endoplasmic reticulum]

4334. Utilized Transport
   dihomo-gamma-linolenoyl-CoA [cytosol] ⇌ dihomo-gamma-linolenoyl-CoA [endoplasmic reticulum]

4335. MAR02509
   (6Z,9Z,12Z,15Z,18Z,21Z)-tetracosahexaenoyl-CoA [cytosol] ⇌ (6Z,9Z,12Z,15Z,18Z,21Z)-tetracosahexaenoyl-CoA [peroxisome]
   Genes: ABCD1

4336. MAR02514
   (4Z,7Z,10Z,13Z,16Z,19Z)-docosahexaenoyl-CoA [cytosol] ⇌ (4Z,7Z,10Z,13Z,16Z,19Z)-docosahexaenoyl-CoA [peroxisome]

4337. MAR02547
   5-oxo-EPE [cytosol] ⇌ 5-oxo-EPE [peroxisome]

4338. MAR02554
   leukotriene B5 [cytosol] ⇌ leukotriene B5 [endoplasmic reticulum]

4339. MAR03017_EXP_1
   (13Z)-eicosenoyl-CoA [cytosol] + ATP [cytosol] + H2O [cytosol] → (13Z)-eicosenoyl-CoA [peroxisome] + ADP [cytosol] + H+ [cytosol] + Pi [cytosol]
   Genes: IDH3G

4340. MAR03017_EXP_2
   (13Z)-eicosenoyl-CoA [cytosol] + ATP [cytosol] + H2O [cytosol] → (13Z)-eicosenoyl-CoA [peroxisome] + ADP [cytosol] + H+ [cytosol] + Pi [cytosol]
   Genes: PDZD4

4341. MAR03017_EXP_3
   (13Z)-eicosenoyl-CoA [cytosol] + ATP [cytosol] + H2O [cytosol] → (13Z)-eicosenoyl-CoA [peroxisome] + ADP [cytosol] + H+ [cytosol] + Pi [cytosol]
   Genes: ABCD1

4342. MAR03017_EXP_4
   (13Z)-eicosenoyl-CoA [cytosol] + ATP [cytosol] + H2O [cytosol] → (13Z)-eicosenoyl-CoA [peroxisome] + ADP [cytosol] + H+ [cytosol] + Pi [cytosol]
   Genes: SLC6A8

4343. MAR03017_EXP_5
   (13Z)-eicosenoyl-CoA [cytosol] + ATP [cytosol] + H2O [cytosol] → (13Z)-eicosenoyl-CoA [peroxisome] + ADP [cytosol] + H+ [cytosol] + Pi [cytosol]
   Genes: PNCK

4344. MAR03017_EXP_6
   (13Z)-eicosenoyl-CoA [cytosol] + ATP [cytosol] + H2O [cytosol] → (13Z)-eicosenoyl-CoA [peroxisome] + ADP [cytosol] + H+ [cytosol] + Pi [cytosol]
   Genes: SRPK3

4345. MAR03017_EXP_7
   (13Z)-eicosenoyl-CoA [cytosol] + ATP [cytosol] + H2O [cytosol] → (13Z)-eicosenoyl-CoA [peroxisome] + ADP [cytosol] + H+ [cytosol] + Pi [cytosol]
   Genes: BCAP31

4346. MAR03018
   tricosanoyl-CoA [cytosol] ⇌ tricosanoyl-CoA [peroxisome]
   Genes: ABCD1

4347. MAR03020
   (15Z)-tetracosenoyl-CoA [cytosol] → (15Z)-tetracosenoyl-CoA [peroxisome]
   Genes: ABCD1

4348. MAR03021
   12,15,18,21-tetracosatetraenoyl-CoA [cytosol] ⇌ 12,15,18,21-tetracosatetraenoyl-CoA [peroxisome]
   Genes: ABCD1

4349. MAR03022
   hexacosanoyl-CoA [cytosol] ⇌ hexacosanoyl-CoA [peroxisome]
   Genes: ABCD1

4350. MAR03023
   hexacosenoyl-CoA [cytosol] → hexacosenoyl-CoA [peroxisome]
   Genes: ABCD1

4351. MAR03024
   (9Z,12Z,15Z,18Z,21Z)-tetracosapentaenoyl-CoA [cytosol] ⇌ (9Z,12Z,15Z,18Z,21Z)-tetracosapentaenoyl-CoA [peroxisome]
   Genes: ABCD1

4352. MAR03025
   (9Z,12Z,15Z,18Z)-tetracosatetraenoyl-CoA [cytosol] ⇌ (9Z,12Z,15Z,18Z)-tetracosatetraenoyl-CoA [peroxisome]
   Genes: ABCD1

4353. MAR03106
   acetyl-CoA [cytosol] ⇌ acetyl-CoA [peroxisome]

4354. MAR03473
   AMP [peroxisome] + ATP [cytosol] → AMP [cytosol] + ATP [peroxisome]
   Genes: SLC25A17

4355. MAR03481
   phytanoyl-CoA [cytosol] ⇌ phytanoyl-CoA [peroxisome]
   Genes: SCP2

4356. MAR03517
   4(R),8-dimethyl-nonanoyl-CoA [cytosol] ⇌ 4(R),8-dimethyl-nonanoyl-CoA [peroxisome]

4357. MAR03762
   2-methyl-3-oxopropanoate [cytosol] ⇌ 2-methyl-3-oxopropanoate [mitochondria]

4358. MAR03818
   L-glutamate 5-semialdehyde [cytosol] ⇌ L-glutamate 5-semialdehyde [mitochondria]

4359. MAR03850
   sarcosine [cytosol] ⇌ sarcosine [peroxisome]

4360. MAR03858
   D-lactate [extracellular] + H+ [extracellular] → D-lactate [cytosol] + H+ [cytosol]
   Genes: SLC16A8 or SLC16A6 or SLC16A7 or SLC16A3 or SLC16A1 or SLC16A4 or SLC16A5

4361. MAR08513
   D-lactate [cytosol] + H+ [cytosol] → D-lactate [mitochondria] + H+ [mitochondria]
   Genes: SLC16A1

4362. (reversible)
   D-lactate [mitochondria] + H+ [mitochondria] → D-lactate [cytosol] + H+ [cytosol]
   Genes: SLC16A1

4363. MAR03946
   H2O2 [cytosol] ⇌ H2O2 [mitochondria]

4364. MAR03947
   H2O2 [cytosol] ⇌ H2O2 [peroxisome]

4365. MAR03948
   isopentenyl-pPP [cytosol] ⇌ isopentenyl-pPP [peroxisome]

4366. MAR03953
   6-phospho-D-gluconate [cytosol] ⇌ 6-phospho-D-gluconate [endoplasmic reticulum]

4367. MAR03954
   aminoacetone [mitochondria] → aminoacetone [cytosol]

4368. Assumed Passive Diffusion into Extracellular Space
   aminoacetone [extracellular] ⇌ aminoacetone [cytosol]

4369. MAR03959
   O2- [cytosol] ⇌ O2- [extracellular]

4370. MAR03987
   chitobiose [extracellular] → chitobiose [lysosome]

4371. MAR04062
   pyridoxal [cytosol] ⇌ pyridoxal [extracellular]

4372. MAR04063
   pyridoxal-phosphate [cytosol] ⇌ pyridoxal-phosphate [extracellular]

4373. MAR04205
   H+ [inner mitochondria] + thiamin-PP [cytosol] → H+ [mitochondria] + thiamin-PP [mitochondria]

4374. MAR04249
   xanthurenate [cytosol] ⇌ xanthurenate [extracellular]

4375. MAR04266
   nicotinamide D-ribonucleotide [cytosol] ⇌ nicotinamide D-ribonucleotide [mitochondria]

4376. NADPH:NAD+ oxidoreductase, EC 1.6.1.1, 1.6.1.2
   H+ [inner mitochondria] + NADH [mitochondria] + NADP+ [mitochondria] → H+ [mitochondria] + NAD+ [mitochondria] + NADPH [mitochondria]
   Genes: NNT

4377. MAR04274
   deamido-NAD [cytosol] ⇌ deamido-NAD [nucleus]

4378. MAR04277
   NH3 [cytosol] ⇌ NH3 [nucleus]

4379. MAR04312
   D-glucitol [cytosol] ⇌ D-glucitol [extracellular]
   Genes: ARCN1 or COPE or COPB1 or COPG2 or COPG1 or COPB2

4380. Phosphate Transport In/Out via Na+ Symporter
   1.5 Na+ [extracellular] + Pi [extracellular] → 1.5 Na+ [cytosol] + Pi [cytosol]
   Genes: SLC20A1 or SLC20A2

4381. Phosphate Transport In/Out via Na+ Symporter (reversible)
   1.5 Na+ [cytosol] + Pi [cytosol] → 1.5 Na+ [extracellular] + Pi [extracellular]
   Genes: SLC20A1 or SLC20A2

4382. MAR04432
   methylimidazoleacetic acid [cytosol] ⇌ methylimidazoleacetic acid [extracellular]

4383. Transport of 2-Methylcrotonoyl Coenzyme A into Cytosol
   tiglyl-CoA [mitochondria] ⇌ tiglyl-CoA [cytosol]
   Genes: DBI

Subsystem: Transport